Diaphorobacter-nitroreducens (paromita98/RECONSTRUCTION-OF-GENOME-SCALE-METABOLIC-MODEL): toluene degradation to benzoate
Organism: Diaphorobacter nitroreducens
14 reactions and 6 genes.

reaction | equation | compartment | EC | gene rule | PMID
4-hydroxybenzaldehyde:NAD+ oxidoreductase | H2O + NAD + p-Hydroxybenzaldehyde <-> 2 H+ + NADH + 4-Hydroxybenzoate | cytosol | 1.2.1.28 | NZ_CP016278_1_1242317_1243792 or NZ_CP016278_1_2094797_2096215 or NZ_CP016278_1_470305_468872 or NZ_CP016278_1_747386_745956 | -
Aromatic alcohol:NAD+ oxidoreductase | NAD + Phenylcarbinol <-> H+ + NADH + Benzaldehyde | cytosol | 1.1.1.90 | - | -
Benzaldehyde:NAD+ oxidoreductase | H2O + NAD + Benzaldehyde <-> 2 H+ + NADH + Benzoate | cytosol | 1.2.1.29 | NZ_CP016278_1_1146172_1147626 or NZ_CP016278_1_1242317_1243792 or NZ_CP016278_1_2094797_2096215 or NZ_CP016278_1_470305_468872 | -
cyclohexanol:NAD+ oxidoreductase | H+ + NADH + Cyclohexanone <-> NAD + Hexalin | cytosol | 1.1.1.90 | - | -
Phenylethylalcohol:NAD+ oxidoreductase | NAD + 2-phenylethanol <-> H+ + NADH + alpha-Tolualdehyde | cytosol | 1.1.1.1 | - | -
4-Hydroxyphenylethanol:NAD+ oxidoreductase | NAD + Tyrosol <-> H+ + NADH + 4-Hydroxyphenylacetaldehyde | cytosol | 1.1.1.1 | - | -
p-Cumic alcohol:NAD+ oxidoreductase | NAD + p-Cumic alcohol <-> H+ + NADH + Cuminaldehyde | cytosol | 1.1.1.90 | - | -
4-Methylbenzyl alcohol:NAD+ oxidoreductase | NAD + 4-Tolylcarbinol <-> H+ + NADH + p-Tolualdehyde | cytosol | 1.1.1.90 | - | -
p-Methylbenzaldehyde:NADP+ oxidoreductase | H2O + NADP + p-Tolualdehyde <-> 2 H+ + NADPH + Toluate | cytosol | 1.2.1.7 | NZ_CP016278_1_1146172_1147626 or NZ_CP016278_1_1242317_1243792 or NZ_CP016278_1_225511_226860 or NZ_CP016278_1_470305_468872 | -
Benzyl alcohol dehydrogenase | NAD + 3-methylbenzylalcohol <-> H+ + NADH + m-Tolualdehyde | cytosol | 1.1.1.90 | - | -
rxn03935 | H2O + NADP + m-Tolualdehyde <-> 2 H+ + NADPH + m-toluate | cytosol | 1.2.1.7 | NZ_CP016278_1_1146172_1147626 or NZ_CP016278_1_1242317_1243792 or NZ_CP016278_1_225511_226860 or NZ_CP016278_1_470305_468872 | -
rxn03650 | NAD + 2-Methylbenzyl alcohol <-> H+ + NADH + o-Tolualdehyde | cytosol | 1.1.1.90 | - | -
rxn03934 | H2O + NADP + o-Tolualdehyde <-> 2 H+ + NADPH + o-Toluate | cytosol | 1.2.1.7 | NZ_CP016278_1_1146172_1147626 or NZ_CP016278_1_1242317_1243792 or NZ_CP016278_1_225511_226860 or NZ_CP016278_1_470305_468872 | -
3-hydroxybenzaldehyde:NAD+ oxidoreductase | H2O + NAD + 3-Hydroxybenzaldehyde <-> 2 H+ + NADH + 3-Hydroxybenzoate | cytosol | 1.2.1.28 | NZ_CP016278_1_1242317_1243792 or NZ_CP016278_1_2094797_2096215 or NZ_CP016278_1_470305_468872 or NZ_CP016278_1_747386_745956 | -

Genes: NZ_CP016278_1_1242317_1243792, NZ_CP016278_1_2094797_2096215, NZ_CP016278_1_470305_468872, NZ_CP016278_1_747386_745956, NZ_CP016278_1_1146172_1147626, NZ_CP016278_1_225511_226860